Biosynthesis of secondary metabolites - Phytobacter sp. MRY16-398 (part 2 of 3)
KEGG pathway mety01110
Organism: Phytobacter sp. MRY16-398 (Prokaryotes > Bacteria > Enterobacteria > Phytobacter)
Genes are placed on KEGG's reference pathway by orthology. The organism may not use every step.

Pantothenate biosynthesis, valine/L-aspartate => pantothenate (module M00119, complete in this genome):
Step 2: 3-Methyl-2-oxobutanoic acid <=> 2-Dehydropantoate. 5,10-Methylenetetrahydrofolate + 3-Methyl-2-oxobutanoic acid + H2O <=> Tetrahydrofolate + 2-Dehydropantoate (R01226, EC 2.1.2.11). Catalysed by 3-methyl-2-oxobutanoate hydroxymethyltransferase: panB (MRY16398_46550).
Step 3: 2-Dehydropantoate <=> (R)-Pantoate. (R)-Pantoate + NADP+ <=> 2-Dehydropantoate + NADPH + H+ (R02472, EC 1.1.1.169). Catalysed by 2-dehydropantoate 2-reductase: MRY16398_32240, MRY16398_44180.
Step 4: New starting compound: L-Aspartate <=> beta-Alanine. L-Aspartate <=> beta-Alanine + CO2 (R00489, EC 4.1.1.11). Catalysed by aspartate 1-decarboxylase: panD (MRY16398_46570).
Step 5: (R)-Pantoate + beta-Alanine <=> Pantothenate. ATP + (R)-Pantoate + beta-Alanine <=> AMP + Diphosphate + Pantothenate (R02473, EC 6.3.2.1). Catalysed by pantoate--beta-alanine ligase: panC (MRY16398_46560).

Leucine biosynthesis, 2-oxoisovalerate => 2-oxoisocaproate (module M00432, complete in this genome):
Step 1: 3-Methyl-2-oxobutanoic acid + Acetyl-CoA <=> alpha-Isopropylmalate. alpha-Isopropylmalate + CoA <=> Acetyl-CoA + 3-Methyl-2-oxobutanoic acid + H2O (R01213, EC 2.3.3.13). Catalysed by 2-isopropylmalate synthase: leuA (MRY16398_11350), leuA (MRY16398_47420).
Step 2: alpha-Isopropylmalate <=> (2R,3S)-3-Isopropylmalate. alpha-Isopropylmalate <=> 2-Isopropylmaleate + H2O (R03968, EC 4.2.1.33). Catalysed by 3-isopropylmalate/(R)-2-methylmalate dehydratase large subunit: leuC (MRY16398_47440); 3-isopropylmalate/(R)-2-methylmalate dehydratase small subunit: leuD (MRY16398_47450). Then: (2R,3S)-3-Isopropylmalate <=> 2-Isopropylmaleate + H2O (R04001, EC 4.2.1.33). Catalysed by 3-isopropylmalate/(R)-2-methylmalate dehydratase large subunit: leuC; 3-isopropylmalate/(R)-2-methylmalate dehydratase small subunit: leuD.
Step 3: (2R,3S)-3-Isopropylmalate => 4-Methyl-2-oxopentanoate. (2R,3S)-3-Isopropylmalate + NAD+ <=> (2S)-2-Isopropyl-3-oxosuccinate + NADH + H+ (R04426, EC 1.1.1.85). Catalysed by 3-isopropylmalate dehydrogenase: leuB (MRY16398_47430). Then: 4-Methyl-2-oxopentanoate + CO2 <=> (2S)-2-Isopropyl-3-oxosuccinate (R01652). Non-enzymatic.

dTDP-L-Rha biosynthesis, Glc-1P => dTDP-L-Rha (module M00793, complete in this genome):
Step 1: D-Glucose 1-phosphate <=> dTDP-glucose. dTTP + D-Glucose 1-phosphate <=> Diphosphate + dTDP-glucose (R02328, EC 2.7.7.24). Catalysed by glucose-1-phosphate thymidylyltransferase: MRY16398_18010.
Step 2: dTDP-glucose <=> dTDP-4-oxo-6-deoxy-D-glucose. dTDP-glucose <=> dTDP-4-oxo-6-deoxy-D-glucose + H2O (R06513, EC 4.2.1.46). Catalysed by dTDP-glucose 4,6-dehydratase: rmlB (MRY16398_18000).
Step 3: dTDP-4-oxo-6-deoxy-D-glucose <=> dTDP-4-dehydro-beta-L-rhamnose (R06514, EC 5.1.3.13). Catalysed by dTDP-4-dehydrorhamnose 3,5-epimerase: MRY16398_18030.
Step 4: dTDP-4-dehydro-beta-L-rhamnose <=> dTDP-L-rhamnose. dTDP-L-rhamnose + NADP+ <=> dTDP-4-dehydro-beta-L-rhamnose + NADPH + H+ (R02777, EC 1.1.1.133). Catalysed by dTDP-4-dehydrorhamnose reductase: MRY16398_18020.

Phenylalanine biosynthesis, chorismate => phenylpyruvate => phenylalanine (module M00024, complete in this genome):
Step 1: Chorismate <=> Prephenate (R01715, EC 5.4.99.5). Catalysed by chorismate mutase / prephenate dehydratase: MRY16398_12240; chorismate mutase / prephenate dehydrogenase: MRY16398_12220.
Step 2: Prephenate <=> Phenylpyruvate. Prephenate <=> Phenylpyruvate + H2O + CO2 (R01373, EC 4.2.1.51). Catalysed by chorismate mutase / prephenate dehydratase: MRY16398_12240.
Step 3: Phenylpyruvate <=> L-Phenylalanine. L-Phenylalanine + 2-Oxoglutarate <=> Phenylpyruvate + L-Glutamate (R00694, EC 2.6.1.1, 2.6.1.57, 2.6.1.9). Catalysed by aspartate aminotransferase: MRY16398_38060; histidinol-phosphate aminotransferase: hisC; aromatic-amino-acid transaminase: tyrB (MRY16398_06670), MRY16398_52450.

Cysteine biosynthesis, serine => cysteine (module M00021, complete in this genome):
Step 1: L-Serine <=> O-Acetyl-L-serine. L-Serine + Acetyl-CoA <=> O-Acetyl-L-serine + CoA (R00586, EC 2.3.1.30). Catalysed by serine O-acetyltransferase: cysE (MRY16398_01430), MRY16398_08340.
Step 2: O-Acetyl-L-serine + Hydrogen sulfide <=> L-Cysteine. O-Acetyl-L-serine + Hydrogen sulfide <=> L-Cysteine + Acetate (R00897, EC 2.5.1.47). Catalysed by cysteine synthase: MRY16398_14730, MRY16398_43940.

C10-C20 isoprenoid biosynthesis, bacteria (module M00364, complete in this genome):
Step 1: Dimethylallyl diphosphate + Isopentenyl diphosphate <=> Geranyl diphosphate. Dimethylallyl diphosphate + Isopentenyl diphosphate <=> Diphosphate + Geranyl diphosphate (R01658, EC 2.5.1.1). Catalysed by farnesyl diphosphate synthase: MRY16398_44230.
Step 2: Geranyl diphosphate + Isopentenyl diphosphate <=> trans,trans-Farnesyl diphosphate. Geranyl diphosphate + Isopentenyl diphosphate <=> Diphosphate + trans,trans-Farnesyl diphosphate (R02003, EC 2.5.1.10). Catalysed by farnesyl diphosphate synthase: MRY16398_44230.
Step 3: trans,trans-Farnesyl diphosphate + Isopentenyl diphosphate <=> Geranylgeranyl diphosphate. Reaction R02061. No gene is listed for this step.

Lysine biosynthesis, DAP aminotransferase pathway, aspartate => lysine (module M00527, partly present):
Step 1: L-Aspartate <=> 4-Phospho-L-aspartate. Reaction R00480 (lysC, MRY16398_48260, MRY16398_55110), as in step 1 of module M00018.
Step 2: 4-Phospho-L-aspartate <=> L-Aspartate 4-semialdehyde. Reaction R02291 (asd), as in step 2 of module M00018.
Step 3: L-Aspartate 4-semialdehyde <=> (2S,4S)-4-Hydroxy-2,3,4,5-tetrahydrodipicolinate. L-Aspartate 4-semialdehyde + Pyruvate <=> (2S,4S)-4-Hydroxy-2,3,4,5-tetrahydrodipicolinate + H2O (R10147, EC 4.3.3.7). Catalysed by 4-hydroxy-tetrahydrodipicolinate synthase: dapA (MRY16398_14390), MRY16398_27420, MRY16398_28130, MRY16398_55610.
Step 4: (2S,4S)-4-Hydroxy-2,3,4,5-tetrahydrodipicolinate <=> 2,3,4,5-Tetrahydrodipicolinate. 2,3,4,5-Tetrahydrodipicolinate + NAD+ + H2O <=> (2S,4S)-4-Hydroxy-2,3,4,5-tetrahydrodipicolinate + NADH + H+ (R04198, EC 1.17.1.8). Catalysed by 4-hydroxy-tetrahydrodipicolinate reductase: dapB (MRY16398_47920). Alternatively: 2,3,4,5-Tetrahydrodipicolinate + NADP+ + H2O <=> (2S,4S)-4-Hydroxy-2,3,4,5-tetrahydrodipicolinate + NADPH + H+ (R04199, EC 1.17.1.8). Catalysed by 4-hydroxy-tetrahydrodipicolinate reductase: dapB.
Step 5: 2,3,4,5-Tetrahydrodipicolinate <=> LL-2,6-Diaminoheptanedioate. Reaction R07613. No gene is listed for this step.
Step 6: LL-2,6-Diaminoheptanedioate <=> meso-2,6-Diaminoheptanedioate (R02735, EC 5.1.1.7). Catalysed by diaminopimelate epimerase: dapF (MRY16398_54370).
Step 7: meso-2,6-Diaminoheptanedioate <=> L-Lysine. meso-2,6-Diaminoheptanedioate <=> L-Lysine + CO2 (R00451, EC 4.1.1.20). Catalysed by diaminopimelate decarboxylase: lysA (MRY16398_09750).

Ornithine-ammonia cycle (module M00978, partly present):
Step 1: Ammonia <=> L-Glutamine. ATP + L-Glutamate + Ammonia <=> ADP + Orthophosphate + L-Glutamine (R00253, EC 6.3.1.2). Catalysed by glutamine synthetase: MRY16398_55990.
Step 2: L-Glutamine <=> Carbamoyl phosphate. 2 ATP + L-Glutamine + HCO3- + H2O <=> 2 ADP + Orthophosphate + L-Glutamate + Carbamoyl phosphate (R00575, EC 6.3.5.5). Catalysed by carbamoyl-phosphate synthase large subunit: MRY16398_47900; carbamoyl-phosphate synthase small subunit: carA (MRY16398_47910).
Step 3: Carbamoyl phosphate <=> L-Citrulline. Carbamoyl phosphate + L-Ornithine <=> Orthophosphate + L-Citrulline (R01398, EC 2.1.3.3). Catalysed by ornithine carbamoyltransferase: argI (MRY16398_49860).
Step 4: L-Citrulline <=> N-(L-Arginino)succinate. ATP + L-Citrulline + L-Aspartate <=> AMP + Diphosphate + N-(L-Arginino)succinate (R01954, EC 6.3.4.5). Catalysed by argininosuccinate synthase: argG (MRY16398_05990).
Step 5: N-(L-Arginino)succinate <=> L-Arginine. N-(L-Arginino)succinate <=> Fumarate + L-Arginine (R01086, EC 4.3.2.1). Catalysed by argininosuccinate lyase: argH (MRY16398_54880).
Step 6: L-Arginine <=> CO2 + Ammonia. Reaction R13308. No gene is listed for this step.

Further reactions:
* 3-Oxo-OPC8-CoA <=> OPC6-CoA. OPC6-CoA + Acetyl-CoA <=> CoA + 3-Oxo-OPC8-CoA (R07891, EC 2.3.1.16). Catalysed by acetyl-CoA acyltransferase: fadI (MRY16398_15650), fadA (MRY16398_53970).
* 3-Oxo-OPC6-CoA <=> OPC4-CoA. OPC4-CoA + Acetyl-CoA <=> CoA + 3-Oxo-OPC6-CoA (R07895, EC 2.3.1.16). Catalysed by acetyl-CoA acyltransferase: fadI, fadA.
* 3-Oxo-OPC4-CoA <=> (+)-7-Isojasmonic acid CoA. (+)-7-Isojasmonic acid CoA + Acetyl-CoA <=> CoA + 3-Oxo-OPC4-CoA (R07899, EC 2.3.1.16). Catalysed by acetyl-CoA acyltransferase: fadI, fadA.
* Acetyl-CoA <=> Acetoacetyl-CoA. 2 Acetyl-CoA <=> CoA + Acetoacetyl-CoA (R00238, EC 2.3.1.16, 2.3.1.9). Catalysed by acetyl-CoA C-acetyltransferase: yqeF (MRY16398_09670), MRY16398_28340; acetyl-CoA acyltransferase: fadI, fadA.
* trans-Anhydromevalonate 5-phosphate <=> Isopentenyl phosphate. trans-Anhydromevalonate 5-phosphate <=> Isopentenyl phosphate + CO2 (R12895, EC 4.1.1.126). Catalysed by flavin prenyltransferase: MRY16398_09310, MRY16398_10620, ubiX.
* (5S,6S)-6-Amino-5-hydroxycyclohexa-1,3-diene-1-carboxylate <=> (1R,6S)-6-Amino-5-oxocyclohex-2-ene-1-carboxylate (R09707, EC 5.3.3.17). Catalysed by trans-2,3-dihydro-3-hydroxyanthranilate isomerase: MRY16398_25040.
* 2-Phosphoglycolate <=> Glycolate. 2-Phosphoglycolate + H2O <=> Glycolate + Orthophosphate (R01334, EC 3.1.3.18). Catalysed by phosphoglycolate phosphatase: gph (MRY16398_04100).
* Hydrogen peroxide <=> Oxygen. 2 Hydrogen peroxide <=> Oxygen + 2 H2O (R00009, EC 1.11.1.6). Catalysed by catalase: MRY16398_22510.
* Glyoxylate + L-Glutamate <=> 2-Oxoglutarate + Glycine. Glycine + 2-Oxoglutarate <=> Glyoxylate + L-Glutamate (R00372, EC 2.6.1.-). Catalysed by 2-aminoadipate transaminase: MRY16398_06710.
* Glycine <=> L-Serine. 5,10-Methylenetetrahydrofolate + Glycine + H2O <=> Tetrahydrofolate + L-Serine (R00945, EC 2.1.2.1). Catalysed by glycine hydroxymethyltransferase: glyA (MRY16398_13510).
* Hydroxypyruvate <=> D-Glycerate. D-Glycerate + NAD+ <=> Hydroxypyruvate + NADH + H+ (R01388, EC 1.1.1.29, 1.1.1.81). Catalysed by glycerate dehydrogenase: MRY16398_44940; glyoxylate/hydroxypyruvate/2-ketogluconate reductase: ghrB (MRY16398_01950); glyoxylate/hydroxypyruvate reductase: ghrA (MRY16398_20700), MRY16398_31730.
* Hydroxypyruvate <=> D-Glycerate. D-Glycerate + NADP+ <=> Hydroxypyruvate + NADPH + H+ (R01392, EC 1.1.1.79, 1.1.1.81). Catalysed by glyoxylate/hydroxypyruvate/2-ketogluconate reductase: ghrB; glyoxylate/hydroxypyruvate reductase: ghrA, MRY16398_31730.
* Glycine <=> Ammonia. Glycine + Tetrahydrofolate + NAD+ <=> 5,10-Methylenetetrahydrofolate + Ammonia + CO2 + NADH + H+ (R01221, EC 1.4.1.27). Catalysed by glycine cleavage system P protein (glycine dehydrogenase): gcvP (MRY16398_09140); dihydrolipoyl dehydrogenase: lpdA (MRY16398_47020); glycine cleavage system T protein (aminomethyltransferase): gcvT (MRY16398_09120); glycine cleavage system H protein: gcvH (MRY16398_09130).
* D-Fructose 6-phosphate <=> D-Mannose 6-phosphate. D-Mannose 6-phosphate <=> D-Fructose 6-phosphate (R00772, EC 5.3.1.8). Catalysed by mannose-6-phosphate isomerase: manA (MRY16398_15260), MRY16398_23860.
* D-Mannose 6-phosphate <=> D-Mannose 1-phosphate (R01818, EC 5.4.2.8). Catalysed by phosphomannomutase: MRY16398_17930.
* D-Mannose 1-phosphate <=> GDP-mannose. GTP + D-Mannose 1-phosphate <=> Diphosphate + GDP-mannose (R00885, EC 2.7.7.13). Catalysed by mannose-1-phosphate guanylyltransferase: manB (MRY16398_17920).
* Anthraniloyl-CoA <=> 2-Methylquinolin-4-ol. Anthraniloyl-CoA + 2 Malonyl-CoA <=> 2-Methylquinolin-4-ol + 3 CO2 + 3 CoA (R12049, EC 2.3.1.-). Catalysed by acyl carrier protein: acpP (MRY16398_21330).
* Indoleglycerol phosphate <=> Indole. Indoleglycerol phosphate <=> Indole + D-Glyceraldehyde 3-phosphate (R02340, EC 4.2.1.20). Catalysed by tryptophan synthase alpha chain: trpA; tryptophan synthase beta chain: trpB.
* L-Methionine <=> S-Adenosyl-L-methionine. Orthophosphate + Diphosphate + S-Adenosyl-L-methionine <=> ATP + L-Methionine + H2O (R00177, EC 2.5.1.6). Catalysed by S-adenosylmethionine synthetase: metK (MRY16398_08920).
* Prephenate <=> L-Arogenate. Oxaloacetate + L-Arogenate <=> L-Aspartate + Prephenate (R01731, EC 2.6.1.57). Catalysed by aromatic-amino-acid transaminase: tyrB, MRY16398_52450.
* L-Arogenate <=> L-Phenylalanine. L-Arogenate <=> L-Phenylalanine + H2O + CO2 (R00691, EC 4.2.1.51). Catalysed by chorismate mutase / prephenate dehydratase: MRY16398_12240.
* L-Lysine <=> Cadaverine. L-Lysine <=> Cadaverine + CO2 (R00462, EC 4.1.1.18). Catalysed by lysine decarboxylase: MRY16398_46130.
* L-Glutamate + L-Cysteine => gamma-L-Glutamyl-L-cysteine. ATP + L-Glutamate + L-Cysteine <=> ADP + Orthophosphate + gamma-L-Glutamyl-L-cysteine (R00894, EC 6.3.2.2). Catalysed by glutamate---cysteine ligase: gshA (MRY16398_11320).
* trans,trans-Farnesyl diphosphate <=> di-trans,poly-cis-Undecaprenyl diphosphate. trans,trans-Farnesyl diphosphate + 8 Isopentenyl diphosphate <=> di-trans,poly-cis-Undecaprenyl diphosphate + 8 Diphosphate (R06447, EC 2.5.1.31). Catalysed by undecaprenyl diphosphate synthase: MRY16398_46250.
* trans,trans-Farnesyl diphosphate <=> all-trans-Octaprenyl diphosphate. trans,trans-Farnesyl diphosphate + 5 Isopentenyl diphosphate <=> all-trans-Octaprenyl diphosphate + 5 Diphosphate (R09248, EC 2.5.1.90). Catalysed by octaprenyl-diphosphate synthase: MRY16398_05860.
* Acyl-carrier protein + Malonyl-CoA <=> Malonyl-[acyl-carrier protein]. Malonyl-CoA + Acyl-carrier protein <=> CoA + Malonyl-[acyl-carrier protein] (R01626, EC 2.3.1.39). Catalysed by [acyl-carrier-protein] S-malonyltransferase: MRY16398_21310.
* Acetyl-CoA <=> Malonyl-CoA. ATP + Acetyl-CoA + HCO3- <=> ADP + Orthophosphate + Malonyl-CoA (R00742, EC 6.4.1.2). Catalysed by acetyl-CoA carboxylase, biotin carboxylase subunit: MRY16398_05190; acetyl-CoA carboxylase carboxyl transferase subunit alpha: accA (MRY16398_46140); acetyl-CoA carboxylase carboxyl transferase subunit beta: accD (MRY16398_15840); acetyl-CoA carboxylase biotin carboxyl carrier protein: MRY16398_05200, MRY16398_42080.
* Acetaldehyde <=> Acetate. Acetaldehyde + NAD+ + H2O <=> Acetate + NADH + H+ (R00710, EC 1.2.1.3). Catalysed by aldehyde dehydrogenase (NAD+): MRY16398_27620.
* Acetate <=> Acetyl-CoA. ATP + Acetate + CoA <=> AMP + Diphosphate + Acetyl-CoA (R00235, EC 6.2.1.1). Catalysed by acetyl-CoA synthetase: acs (MRY16398_52230).
* Propanoyl-CoA + Acetyl-CoA <=> 2-Methylacetoacetyl-CoA. Propanoyl-CoA + Acetyl-CoA <=> CoA + 2-Methylacetoacetyl-CoA (R00927, EC 2.3.1.16). Catalysed by acetyl-CoA acyltransferase: fadI, fadA.
* cis-beta-D-Glucosyl-2-hydroxycinnamate <=> cis-2-Hydroxycinnamate. cis-beta-D-Glucosyl-2-hydroxycinnamate + H2O <=> cis-2-Hydroxycinnamate + D-Glucose (R04998, EC 3.2.1.21). Catalysed by beta-glucosidase: bglX (MRY16398_17370).
* Acetaldehyde <=> Acetate. Acetaldehyde + NADP+ + H2O <=> Acetate + NADPH + H+ (R00711, EC 1.2.1.-). Catalysed by aldehyde dehydrogenase: MRY16398_33420.
* Malonyl-CoA <=> Dodecanoyl-[acyl-carrier protein]. Malonyl-CoA + Acetyl-CoA <=> Dodecanoyl-[acyl-carrier protein] (R11671). Catalysed by 3-oxoacyl-[acyl-carrier protein] reductase: MRY16398_05500, MRY16398_20300, fabG (MRY16398_20310), fabG (MRY16398_21320), fabG (MRY16398_32320), MRY16398_41420; enoyl-[acyl-carrier protein] reductase I: fabI (MRY16398_30370); [acyl-carrier-protein] S-malonyltransferase: MRY16398_21310.
* L-Aspartate <=> Oxaloacetate. L-Aspartate + 2-Oxoglutarate <=> Oxaloacetate + L-Glutamate (R00355, EC 2.6.1.1). Catalysed by aspartate aminotransferase: MRY16398_38060.
* Oxaloacetate <=> Phosphoenolpyruvate. ATP + Oxaloacetate <=> ADP + Phosphoenolpyruvate + CO2 (R00341, EC 4.1.1.49). Catalysed by phosphoenolpyruvate carboxykinase (ATP): pckA (MRY16398_03930).
* Phosphoenolpyruvate + Glycerone <=> Pyruvate + Glycerone phosphate (R01012, EC 2.7.1.121). Catalysed by phosphoenolpyruvate---glycerone phosphotransferase subunit DhaK: MRY16398_32720, MRY16398_51690.
* Pyruvate <=> Phosphoenolpyruvate. ATP + Pyruvate + H2O <=> AMP + Phosphoenolpyruvate + Orthophosphate (R00199, EC 2.7.9.2). Catalysed by pyruvate, water dikinase: MRY16398_23180.
* Pyruvate <=> Phosphoenolpyruvate. ATP + Pyruvate <=> ADP + Phosphoenolpyruvate (R00200, EC 2.7.1.40). Catalysed by pyruvate kinase: MRY16398_23380, MRY16398_35630.
* Pyruvate <=> Acetyl-CoA. Pyruvate + CoA + NAD+ <=> Acetyl-CoA + CO2 + NADH + H+ (R00209, EC 1.2.1.104). Catalysed by pyruvate dehydrogenase E1 component: aceE (MRY16398_47040); dihydrolipoyl dehydrogenase: lpdA; pyruvate dehydrogenase E2 component (dihydrolipoyllysine-residue acetyltransferase): aceF (MRY16398_47030).
* Pyruvate <=> Acetyl-CoA. 2 Reduced ferredoxin + Acetyl-CoA + CO2 + 2 H+ <=> 2 Oxidized ferredoxin + Pyruvate + CoA (R01196, EC 1.2.7.1). Catalysed by pyruvate-ferredoxin/flavodoxin oxidoreductase: nifJ2 (MRY16398_27910), ydbK (MRY16398_30070).
* 4-Coumarate <=> 4-Hydroxystyrene. 4-Coumarate <=> 4-Hydroxystyrene + CO2 (R02952, EC 4.1.1.102). Catalysed by flavin prenyltransferase: MRY16398_09310, MRY16398_10620, ubiX.
* Sinapyl alcohol <=> Syringyl lignin (R03919, EC 1.11.1.21). Catalysed by catalase-peroxidase: katG (MRY16398_33280).
* L-Tyrosine <=> 3-(4-Hydroxyphenyl)pyruvate. L-Tyrosine + 2-Oxoglutarate <=> 3-(4-Hydroxyphenyl)pyruvate + L-Glutamate (R00734, EC 2.6.1.1, 2.6.1.57, 2.6.1.9). Catalysed by aspartate aminotransferase: MRY16398_38060; histidinol-phosphate aminotransferase: hisC; aromatic-amino-acid transaminase: tyrB, MRY16398_52450.
* Coniferyl alcohol <=> Guaiacyl lignin (R02596, EC 1.11.1.21). Catalysed by catalase-peroxidase: katG.
* 4-Coumaryl alcohol <=> p-Hydroxyphenyl lignin (R04007, EC 1.11.1.21). Catalysed by catalase-peroxidase: katG.
* Dimethylallyl diphosphate <=> tRNA containing 6-isopentenyladenosine. Dimethylallyl diphosphate + tRNA adenine <=> Diphosphate + tRNA containing 6-isopentenyladenosine (R01122, EC 2.5.1.75). Catalysed by tRNA dimethylallyltransferase: miaA (MRY16398_50900).
* Dimethylallyl diphosphate <=> 1-Hydroxy-2-methyl-2-butenyl 4-diphosphate. Dimethylallyl diphosphate + 2 Oxidized ferredoxin + H2O <=> 1-Hydroxy-2-methyl-2-butenyl 4-diphosphate + 2 Reduced ferredoxin + 2 H+ (R08210, EC 1.17.7.4). Catalysed by 4-hydroxy-3-methylbut-2-en-1-yl diphosphate reductase: ispH.
* Menaquinone <=> Menaquinol. Menaquinone + H+ + NADH <=> Menaquinol + NAD+ (R02964, EC 1.6.5.2). Catalysed by NAD(P)H dehydrogenase (quinone): MRY16398_07920, MRY16398_49070; NAD(P)H dehydrogenase (quinone): MRY16398_32770, MRY16398_36580; NAD(P)H dehydrogenase (quinone): MRY16398_50470.
* Isochorismate <=> (2S,3S)-2,3-Dihydro-2,3-dihydroxybenzoate. Isochorismate + H2O <=> (2S,3S)-2,3-Dihydro-2,3-dihydroxybenzoate + Pyruvate (R03037, EC 3.3.2.1). Catalysed by bifunctional isochorismate lyase / aryl carrier protein: MRY16398_41470.
* (2S,3S)-2,3-Dihydro-2,3-dihydroxybenzoate <=> 2,3-Dihydroxybenzoate. (2S,3S)-2,3-Dihydro-2,3-dihydroxybenzoate + NAD+ <=> 2,3-Dihydroxybenzoate + NADH + H+ (R01505, EC 1.3.1.28). Catalysed by 2,3-dihydro-2,3-dihydroxybenzoate dehydrogenase: MRY16398_41460.
* 2,3-Dihydroxybenzoate <=> Enterochelin. 6 ATP + 3 2,3-Dihydroxybenzoate + 3 L-Serine <=> Enterochelin + 6 AMP + 6 Diphosphate (R07644, EC 6.3.2.14). Catalysed by bifunctional isochorismate lyase / aryl carrier protein: MRY16398_41470; enterobactin synthetase component D / holo-[acyl-carrier protein] synthase: entD (MRY16398_41590); 2,3-dihydroxybenzoate---[aryl-carrier protein] ligase: entE (MRY16398_41480); L-serine---[L-seryl-carrier protein] ligase: entF (MRY16398_41550).
* Phylloquinol <=> Phylloquinone. Phylloquinone + NADH + H+ <=> Phylloquinol + NAD+ (R03816, EC 1.6.5.2). Catalysed by NAD(P)H dehydrogenase (quinone): MRY16398_07920, MRY16398_49070; NAD(P)H dehydrogenase (quinone): MRY16398_32770, MRY16398_36580; NAD(P)H dehydrogenase (quinone): MRY16398_50470.
* (S)-2-Acetolactate <=> (R)-Acetoin. (S)-2-Acetolactate <=> (R)-Acetoin + CO2 (R02948, EC 4.1.1.5). Catalysed by acetolactate decarboxylase: MRY16398_31550.
* Diacetyl <=> (S)-Acetoin. Diacetyl + NADH + H+ <=> (S)-Acetoin + NAD+ (R09078, EC 1.1.1.304). Catalysed by meso-butanediol dehydrogenase / (S,S)-butanediol dehydrogenase / diacetyl reductase: MRY16398_06650, MRY16398_19050, MRY16398_31530, budC (MRY16398_32780).
* L-Valine <=> 3-Methyl-2-oxobutanoic acid. L-Valine + Pyruvate <=> 3-Methyl-2-oxobutanoic acid + L-Alanine (R01215, EC 2.6.1.66). Catalysed by valine--pyruvate aminotransferase: MRY16398_01740; alanine-synthesizing transaminase: MRY16398_16140.
* 2-Oxoglutarate <=> Succinyl-CoA. 2-Oxoglutarate + CoA + NAD+ <=> Succinyl-CoA + CO2 + NADH + H+ (R08549, EC 1.2.1.105). Catalysed by 2-oxoglutarate dehydrogenase E1 component: sucA (MRY16398_40360); dihydrolipoyl dehydrogenase: lpdA; 2-oxoglutarate dehydrogenase E2 component (dihydrolipoamide succinyltransferase): sucB (MRY16398_40350).
* L-Glutamate <=> 2-Oxoglutarate. 2 L-Glutamate + NADP+ <=> L-Glutamine + 2-Oxoglutarate + NADPH + H+ (R00114, EC 1.4.1.13). Catalysed by glutamate synthase (NADPH) large chain: MRY16398_05620; glutamate synthase (NADPH) small chain: MRY16398_05610.
* L-Glutamate <=> L-Glutamyl 5-phosphate. ATP + L-Glutamate <=> ADP + L-Glutamyl 5-phosphate (R00239, EC 2.7.2.11). Catalysed by glutamate 5-kinase: proB (MRY16398_45330).
* L-Glutamate <=> N-Acetyl-L-glutamate. Acetyl-CoA + L-Glutamate <=> CoA + N-Acetyl-L-glutamate (R00259, EC 2.3.1.1). Catalysed by amino-acid N-acetyltransferase: argA (MRY16398_10010).
* N-Acetyl-L-glutamate <=> N-Acetyl-L-glutamate 5-phosphate. ATP + N-Acetyl-L-glutamate <=> ADP + N-Acetyl-L-glutamate 5-phosphate (R02649, EC 2.7.2.8). Catalysed by acetylglutamate kinase: argB (MRY16398_54890).
* L-Glutamate + L-Aspartate 4-semialdehyde <=> 2-Oxoglutarate + L-2,4-Diaminobutanoate (R06977, EC 2.6.1.76). Catalysed by diaminobutyrate-2-oxoglutarate transaminase: MRY16398_28450.
* Links L-2,4-Diaminobutanoate and 1,3-Diaminopropane. L-2,4-Diaminobutanoate <=> 1,3-Diaminopropane + CO2 (R07650, EC 4.1.1.86). Catalysed by L-2,4-diaminobutyrate decarboxylase: MRY16398_28460.
* Uroporphyrinogen I <=> Coproporphyrinogen I. Uroporphyrinogen I <=> Coproporphyrinogen I + 4 CO2 (R04972, EC 4.1.1.37). Catalysed by uroporphyrinogen decarboxylase: hemE.
* Heme <=> Heme O. Heme + H2O + trans,trans-Farnesyl diphosphate <=> Heme O + Diphosphate (R07411, EC 2.5.1.141). Catalysed by heme o synthase: cyoE (MRY16398_44150).
* 3-Phospho-D-glycerate <=> 3-Phospho-D-glyceroyl phosphate. ATP + 3-Phospho-D-glycerate <=> ADP + 3-Phospho-D-glyceroyl phosphate (R01512, EC 2.7.2.3). Catalysed by phosphoglycerate kinase: pgk (MRY16398_08970).
* 3-Phospho-D-glycerate <=> 3-Phosphonooxypyruvate. 3-Phospho-D-glycerate + NAD+ <=> 3-Phosphonooxypyruvate + NADH + H+ (R01513, EC 1.1.1.95). Catalysed by D-3-phosphoglycerate dehydrogenase / 2-oxoglutarate reductase: MRY16398_03120, MRY16398_09040.
* L-Serine <=> Pyruvate. L-Serine <=> Pyruvate + Ammonia (R00220, EC 4.3.1.17, 4.3.1.19). Catalysed by L-serine dehydratase: sdaB (MRY16398_10130), MRY16398_34600, MRY16398_53430; threonine dehydratase: ilvA (MRY16398_54710).
* L-Serine <=> O-Phospho-L-serine. O-Phospho-L-serine + H2O <=> L-Serine + Orthophosphate (R00582, EC 3.1.3.3). Catalysed by phosphoserine phosphatase: serB (MRY16398_48410).
* O-Phospho-L-serine <=> 3-Phosphonooxypyruvate. O-Phospho-L-serine + 2-Oxoglutarate <=> 3-Phosphonooxypyruvate + L-Glutamate (R04173, EC 2.6.1.52). Catalysed by phosphoserine aminotransferase: serC-2 (MRY16398_07690), serC (MRY16398_38270).
* L-Serine <=> L-Cysteine. L-Serine + Hydrogen sulfide <=> L-Cysteine + H2O (R00891, EC 4.2.1.22). Catalysed by cystathionine beta-synthase: MRY16398_09630.
* L-Serine <=> L-Cystathionine. L-Serine + L-Homocysteine <=> L-Cystathionine + H2O (R01290, EC 4.2.1.22). Catalysed by cystathionine beta-synthase: MRY16398_09630.
* L-Cystathionine <=> L-Cysteine. L-Cystathionine + H2O <=> L-Cysteine + Ammonia + 2-Oxobutanoate (R01001, EC 4.4.1.1). Catalysed by cystathionine gamma-lyase: MRY16398_09620.
* L-Cystathionine <=> L-Homocysteine. L-Cystathionine + H2O <=> L-Homocysteine + Ammonia + Pyruvate (R01286, EC 4.4.1.13). Catalysed by cysteine-S-conjugate beta-lyase: MRY16398_07630, metC (MRY16398_15450).
* L-Homocysteine <=> L-Methionine. 5-Methyltetrahydrofolate + L-Homocysteine <=> Tetrahydrofolate + L-Methionine (R00946, EC 2.1.1.13). Catalysed by 5-methyltetrahydrofolate--homocysteine methyltransferase: MRY16398_53450.
* 2-(2'-Methylthio)ethylmalic acid <=> 3-(2'-Methylthio)ethylmalic acid (R08620, EC 4.2.1.170). Catalysed by 3-isopropylmalate/(R)-2-methylmalate dehydratase large subunit: leuC.
* 2-Oxo-5-methylthiopentanoic acid <=> Homomethionine. 2-Oxo-5-methylthiopentanoic acid + L-Amino acid <=> Homomethionine + 2-Oxo acid (R08622, EC 2.6.1.-). Catalysed by branched-chain amino acid aminotransferase: ilvE.
* L-Homocysteine <=> L-Methionine. 5-Methyltetrahydropteroyltri-L-glutamate + L-Homocysteine <=> Tetrahydropteroyltri-L-glutamate + L-Methionine (R04405, EC 2.1.1.14). Catalysed by 5-methyltetrahydropteroyltriglutamate--homocysteine methyltransferase: MRY16398_24100, metE (MRY16398_54210).
* D-Glycerate <=> 2-Phospho-D-glycerate. D-Glycerate + ATP <=> 2-Phospho-D-glycerate + ADP (R08572, EC 2.7.1.165). Catalysed by glycerate 2-kinase: MRY16398_06360, MRY16398_10240; glycerate 2-kinase: MRY16398_p12280.
* 2-Phospho-D-glycerate <=> Phosphoenolpyruvate. 2-Phospho-D-glycerate <=> Phosphoenolpyruvate + H2O (R00658, EC 4.2.1.11). Catalysed by enolase 1/2/3: eno (MRY16398_10300), eno (MRY16398_44920).
* 2-Phospho-D-glycerate <=> 3-Phospho-D-glycerate (R01518, EC 5.4.2.11, 5.4.2.12). Catalysed by 2,3-bisphosphoglycerate-dependent phosphoglycerate mutase: gpmA (MRY16398_40140); 2,3-bisphosphoglycerate-independent phosphoglycerate mutase: gpmI (MRY16398_01380); 2,3-bisphosphoglycerate-dependent phosphoglycerate mutase: MRY16398_23290, gpmB (MRY16398_48340).
* Ammonia <=> L-Glutamine. L-Glutamine + H2O <=> L-Glutamate + Ammonia (R00256, EC 3.5.1.2, 6.3.5.5). Catalysed by glutaminase: glsA (MRY16398_27520); carbamoyl-phosphate synthase large subunit: MRY16398_47900; carbamoyl-phosphate synthase small subunit: carA.
* L-Proline <=> (S)-1-Pyrroline-5-carboxylate. L-Proline + NAD+ <=> (S)-1-Pyrroline-5-carboxylate + NADH + H+ (R01248, EC 1.5.1.2). Catalysed by pyrroline-5-carboxylate reductase: proC (MRY16398_36990), proC (MRY16398_44600).
* L-Proline <=> (S)-1-Pyrroline-5-carboxylate. L-Proline + NADP+ <=> (S)-1-Pyrroline-5-carboxylate + NADPH + H+ (R01251, EC 1.5.1.2). Catalysed by pyrroline-5-carboxylate reductase: proC.
* L-Proline <=> (S)-1-Pyrroline-5-carboxylate. L-Proline + Quinone <=> (S)-1-Pyrroline-5-carboxylate + Hydroquinone (R01253, EC 1.5.5.2). Catalysed by RHH-type transcriptional regulator, proline utilization regulon repressor / proline dehydrogenase / delta 1-pyrroline-5-carboxylate dehydrogenase: putA (MRY16398_36440).
* ATP + Glycerol <=> ADP + sn-Glycerol 3-phosphate (R00847, EC 2.7.1.30). Catalysed by glycerol kinase: MRY16398_41680, glpK (MRY16398_55280).
* Links Glycerol and Glycerone. Glycerol + NAD+ <=> Glycerone + NADH + H+ (R01034, EC 1.1.1.6). Catalysed by glycerol dehydrogenase: MRY16398_51700, gldA (MRY16398_55010).
* Links D-Glyceraldehyde and D-Glycerate. D-Glyceraldehyde + NAD+ + H2O <=> D-Glycerate + NADH + H+ (R01752, EC 1.2.1.3). Catalysed by aldehyde dehydrogenase (NAD+): MRY16398_27620.
* Phosphatidate <=> CDP-diacylglycerol. CDP-diacylglycerol + H2O <=> CMP + Phosphatidate (R01797, EC 3.6.1.26). Catalysed by CDP-diacylglycerol pyrophosphatase: cdh (MRY16398_55370).
* CDP-diacylglycerol <=> Phosphatidylserine. CDP-diacylglycerol + L-Serine <=> CMP + Phosphatidylserine (R01800, EC 2.7.8.8). Catalysed by CDP-diacylglycerol---serine O-phosphatidyltransferase: pssA (MRY16398_12330).
* Phosphatidylserine <=> Phosphatidylethanolamine. Phosphatidylserine <=> Phosphatidylethanolamine + CO2 (R02055, EC 4.1.1.65). Catalysed by phosphatidylserine decarboxylase: psd (MRY16398_50980).
* Phosphatidate <=> CDP-diacylglycerol. CTP + Phosphatidate <=> Diphosphate + CDP-diacylglycerol (R01799, EC 2.7.7.41). Catalysed by phosphatidate cytidylyltransferase: cdsA (MRY16398_46240).
* Phosphatidate <=> 1-Acyl-sn-glycerol 3-phosphate. Phosphatidate + CoA <=> 1-Acyl-sn-glycerol 3-phosphate + Acyl-CoA (R02241, EC 2.3.1.51). Catalysed by 1-acyl-sn-glycerol-3-phosphate acyltransferase: MRY16398_07520.
* 1,2-Diacyl-sn-glycerol <=> Phosphatidate. ATP + 1,2-Diacyl-sn-glycerol <=> ADP + Phosphatidate (R02240, EC 2.7.1.107). Catalysed by diacylglycerol kinase (ATP): MRY16398_53140.
* Phosphatidylcholine <=> (9Z,12Z,15Z)-Octadecatrienoic acid. Phosphatidylcholine + H2O <=> 1-Acyl-sn-glycero-3-phosphocholine + (9Z,12Z,15Z)-Octadecatrienoic acid (R07859, EC 3.1.1.4). Catalysed by phospholipase A1/A2: MRY16398_54290.
* Phosphatidylcholine <=> (9Z,12Z,15Z)-Octadecatrienoic acid. Phosphatidylcholine + H2O <=> 2-Acyl-sn-glycero-3-phosphocholine + (9Z,12Z,15Z)-Octadecatrienoic acid (R07860, EC 3.1.1.32). Catalysed by phospholipase A1/A2: MRY16398_54290.
* ADP <=> ATP. ATP + NDP <=> ADP + Nucleoside triphosphate (R00331, EC 2.7.4.6). Catalysed by nucleoside-diphosphate kinase: ndk (MRY16398_13760).
* L-Glutamate 5-semialdehyde <=> L-Glutamyl 5-phosphate. L-Glutamate 5-semialdehyde + Orthophosphate + NADP+ <=> L-Glutamyl 5-phosphate + NADPH + H+ (R03313, EC 1.2.1.41). Catalysed by glutamate-5-semialdehyde dehydrogenase: proA (MRY16398_45320).
* N-Acetyl-L-glutamate 5-semialdehyde <=> N-Acetyl-L-glutamate 5-phosphate. N-Acetyl-L-glutamate 5-semialdehyde + Orthophosphate + NADP+ <=> N-Acetyl-L-glutamate 5-phosphate + NADPH + H+ (R03443, EC 1.2.1.38). Catalysed by N-acetyl-gamma-glutamyl-phosphate reductase: argC (MRY16398_24080), argC (MRY16398_54900).
* L-Ornithine <=> Putrescine. L-Ornithine <=> Putrescine + CO2 (R00670, EC 4.1.1.17). Catalysed by ornithine decarboxylase: MRY16398_08440.
